One subsystem of 2702.338 (emmamglass/bacterialvaginosis_interactions), a genome-scale metabolic model of Gardnerella vaginalis: 7 reactions and 8 genes.
The model file names no subsystems; reactions are grouped by the subsystem or pathway that their identifiers have in BiGG, VMH, KEGG or MetaCyc, so a group may be only a fragment of its pathway.
Gene identifiers with a prefix, such as dho:Dia5BBH33_09520, appear to be sequence matches in KEGG and can belong to other species.

- 4 L-Glutamine + Adenosyl cobyrinate diamide + 4 H2O + 4 ATP <=> Adenosylcobyric acid + 4 L-Glutamate + 4 ADP + 4 Phosphate + 4 H+ in the cytosol. adenosylcobyric acid synthase (glutamine-hydrolysing) (EC 6.3.5.10), encoded by dho:Dia5BBH33_09520.
- Co2+ + Sirohydrochlorin <=> Cobalt-precorrin 2 + 2 H+ in the cytosol. Anaerobic Cobalt Chelatase (EC 4.99.1.3), encoded by kal:KALB_1452.
- S-Adenosyl-L-methionine + Cobalt-precorrin 5B <=> S-Adenosyl-homocysteine + Cobalt-precorrin 6 + H+ in the cytosol. S-Adenosyl-L-Methionine:Cobalt-Precorrin-5B (C1)-Methyltransferase (EC 2.1.1.195), encoded by pth:PTH_0951 or fpra:CG447_11805.
- L-Glutamate1-semialdehyde <=> 5-Aminolevulinate in the cytosol. (S)-4-Amino-5-oxopentanoate 4,5-aminomutase (EC 5.4.3.8), encoded by ckp:ckrop_1905.
- CoproporphyrinogenIII + 2 S-Adenosyl-L-methionine <=> ProtoporphyrinogenIX + 2 5'-Deoxyadenosine + 2 CO2 + 2 L-Methionine in the cytosol. Coproporphyrinogen-Iii:S-Adenosyl-L-Methionine Oxidoreductase(Decarboxylating) (EC 1.3.98.3, 1.3.99.22), encoded by dfo:Dform_00671.
- 3 O2 + ProtoporphyrinogenIX <=> 3 H2O2 + Protoporphyrin in the cytosol. Protoporphyrinogen Oxidase (EC 1.3.3.4), no gene assigned.
- Mg + Protoporphyrin + H2O + ATP <=> Mg-protoporphyrin IX + ADP + Phosphate + 3 H+ in the cytosol. Magnesium-protoporphyrin IX chelatase (EC 6.6.1.1), encoded by mka:MK0192 or ssan:NX02_18490.

Genes: dho:Dia5BBH33_09520, kal:KALB_1452, pth:PTH_0951, fpra:CG447_11805, mka:MK0192, ssan:NX02_18490, ckp:ckrop_1905, dfo:Dform_00671

Subsystem: Porphyrin and chlorophyll metabolism